Pathway: Ribosome biogenesis in eukaryotes - Pseudomonas aeruginosa MTB-1
KEGG pathway paem03008
Organism: Pseudomonas aeruginosa MTB-1 (Prokaryotes > Bacteria > other Gammaproteobacteria > Pseudomonas)
Projected from a reference pathway through KEGG orthologs, so not all of it need apply to this organism.
Class: Genetic Information Processing > Translation

[Genes]
* rnc (U769_22315): ribonuclease III [K03685; EC 3.1.26.3]
* U769_27130: oligoribonuclease [K13288; EC 3.1.-.-]
* U769_26245: RIO1 family serine kinase [K07178; EC 2.7.11.1]
